KBase model GCF_000317495.1: Terpenoid backbone biosynthesis
Organism: Crinalium epipsammum PCC 9333
13 reactions and 10 genes.
The model file names no subsystems; reactions are grouped by the subsystem or pathway that their identifiers have in BiGG, VMH, KEGG or MetaCyc, so a group may be only a fragment of its pathway.

1. dimethyallyl diphosphate:NADP+ oxidoreductase (rxn04996_c0), EC 1.17.1.2
   NADPH + H+ + 1-Hydroxy-2-methyl-2-butenyl 4-diphosphate → H2O + NADP + DMAPP  (cytosol)
   Genes: CRI9333_RS22595

2. Isopentenyl-diphosphate delta3-delta2-isomerase (rxn00830_c0), EC 5.3.3.2
   Isopentenyldiphosphate ⇌ DMAPP  (cytosol)
   Genes: CRI9333_RS05495 or CRI9333_RS17565

3. Dimethylallyl-diphosphate:isopentenyl-diphosphate (rxn01213_c0), EC 2.5.1.1
   Isopentenyldiphosphate + DMAPP → PPi + H+ + Geranyldiphosphate  (cytosol)
   Genes: CRI9333_RS10040

4. Geranyl-diphosphate:isopentenyl-diphosphate geranyltrans-transferase (rxn01466_c0), EC 2.5.1.10
   Isopentenyldiphosphate + Geranyldiphosphate → PPi + H+ + Farnesyldiphosphate  (cytosol)
   Genes: CRI9333_RS16245 or CRI9333_RS10040

5. trans,trans-Farnesyl-diphosphate:isopentenyl-diphosphate farnesyltranstransferase (rxn01486_c0), EC 2.5.1.29
   Isopentenyldiphosphate + Farnesyldiphosphate → PPi + H+ + Geranylgeranyl diphosphate  (cytosol)
   Genes: CRI9333_RS16245

6. Undecaprenyl diphosphate synthase (rxn09345_c0), EC 2.5.1.31
   8 Isopentenyldiphosphate + Farnesyldiphosphate ⇌ 8 PPi + 8 H+ + Bactoprenyl diphosphate  (cytosol)
   Genes: CRI9333_RS00855

7. 1-Deoxy-D-xylulose-5-phosphate isomeroreductase (rxn03958_c0), EC 1.1.1.267
   NADP + 2-C-methyl-D-erythritol4-phosphate ⇌ NADPH + H+ + 1-deoxy-D-xylulose5-phosphate  (cytosol)
   Genes: CRI9333_RS11455

8. 1-hydroxy-2-methyl-2-(E)-butenyl 4-diphosphate reductase (dmpp) (rxn08352_c0), EC 1.17.1.2
   NADH + H+ + 1-Hydroxy-2-methyl-2-butenyl 4-diphosphate → H2O + NAD + DMAPP  (cytosol)
   Genes: CRI9333_RS22595

9. isopentenyl-diphosphate:NAD+ oxidoreductase (rxn08756_c0), EC 1.17.1.2
   NADH + H+ + 1-Hydroxy-2-methyl-2-butenyl 4-diphosphate → H2O + NAD + Isopentenyldiphosphate  (cytosol)
   Genes: CRI9333_RS22595

10. CTP: 2-C-Methyl-D-erythritol 4-phosphate cytidylyltransferase (rxn03907_c0), EC 2.7.7.60
   CTP + 2-C-methyl-D-erythritol4-phosphate ⇌ PPi + 4--cytidine5-diphospho-2-C-methyl-D-erythritol  (cytosol)
   Genes: CRI9333_RS03890

11. ATP:4-(Cytidine 5'-diphospho)-2-C-methyl-D-erythritol 2-phosphotransferase (rxn03908_c0), EC 2.7.1.148
   ATP + 4--cytidine5-diphospho-2-C-methyl-D-erythritol ⇌ ADP + H+ + 2-phospho-4--cytidine5-diphospho-2-C-methyl-D-erythritol  (cytosol)
   Genes: CRI9333_RS05845

12. 2-Phospho-4-(cytidine 5'-diphospho)-2-C-methyl-D-erythritol CMP-lyase (cyclizing) (rxn03910_c0), EC 4.6.1.12
   2-phospho-4--cytidine5-diphospho-2-C-methyl-D-erythritol ⇌ CMP + 2-C-methyl-D-erythritol2-4-cyclodiphosphate  (cytosol)
   Genes: CRI9333_RS11700

13. isopentenyl-diphosphate:NAD(P)+ oxidoreductase (rxn04113_c0), EC 1.17.1.2
   NADPH + H+ + 1-Hydroxy-2-methyl-2-butenyl 4-diphosphate → H2O + NADP + Isopentenyldiphosphate  (cytosol)
   Genes: CRI9333_RS22595

Genes: CRI9333_RS22595, CRI9333_RS16245, CRI9333_RS11455, CRI9333_RS05495, CRI9333_RS17565, CRI9333_RS11700, CRI9333_RS05845, CRI9333_RS03890, CRI9333_RS10040, CRI9333_RS00855